blankName (QuantitativeBiology/ai-hackathon-humangem): Exchange/demand reactions (part 1 of 2)
Organism: Homo sapiens
1658 reactions.

Boundary reactions, extracellular, leaves the system: (3S)-phytanic acid; benzo[a]pyrene; naphthalene; aflatoxin B1; trichloroethene; bromobenzene; 7,12-dimethylbenz[a]anthracene; 4-(n-nitrosomethylamino)-1-(3-pyridyl)-1-butanone; 1-nitronaphthalene; 1,1-dichloroethylene; 1,2-dibromoethane; TAG-extraction; chylomicron; SMCFA-blood-pool; propanoate; butyrate; valeric acid; hexanoic acid; heptylic acid; octanoic acid; nonanoic acid; decanoic acid; undecylic acid; NEFA blood pool in; (3R)-phytanic acid; VLDL; HDL; LDL; chylomicron remnant; VLDL remnant; HDL remnant; LDL remnant; NEFA blood pool out; CO2; alanine; asparagine; cysteine; proline; aspartate; glutamate; NH3; urate; H+; glycerol; acetate; ornithine; sulfite; phospholipids extracellular pool; methylimidazoleacetic acid; 4-aminobutyrate; dopamine; noradrenaline; 5-hydroxy-L-tryptophan; adrenaline; D-aspartate; D-alanine; ethanol; 5-formyl-THF; PNP; lactose; H2S; 1-methylnicotinamide; thiamin-P; thiamin-PPP; heme; dihydroneopterin; biocytin; heparan sulfate proteoglycan; keratan sulfate I; keratan sulfate I, degradation product 1; keratan sulfate II (core 2-linked); keratan sulfate II (core 4-linked); chondroitin sulfate A (GalNAc4S-GlcA) proteoglycan; chondroitin sulfate B - dermatan sulfate (IdoA2S-GalNAc4S) proteoglycan; chondroitin sulfate C (GalNAc6S-GlcA) proteoglycan; chondroitin sulfate D (GlcNAc6S-GlcA2S) proteoglycan; chondroitin sulfate E (GalNAc4,6diS-GlcA) proteoglycan; hyaluronate; hyaluronan biosynthesis, precursor 1; de-Fuc form of PA6; PA6; n2m2nmasn; sialyl-Tn antigen; disialyl-T antigen; estradiol-17beta 3-glucuronide; LPL; sarcosine; acetoacetate; pyruvate; (R)-3-hydroxybutanoate; L-lactate; D-lactate; mannose; xylitol; fructose; galactose; ADP-ribose; nicotinate; retinol; iodide; nitrite; alpha-tocotrienol; gamma-tocotrienol; ITP; dITP; hemoglobin; ascorbate; hydrogen-cyanide; homoserine; lepidimoide; leukotriene F4; malonate; oxalate; chitin-component; glucosamine; selenate; 2-acetyl-1-alkyl-sn-glycero-3-phosphocholine; 1-organyl-2-lyso-sn-glycero-3-phosphocholine; citrulline; apoC-lys; D-xylose; glycophosphatidylinositol-(GPI)-anchored-protein-precursor; 10-formyl-THF; 10-formyl-THF-glu(5); 10-formyl-THF-glu(6); 10-formyl-THF-glu(7); fatty acid pool; 13-cis-retinoyl-glucuronide; 24R,25-dihyoxyvitamin D2; (24R)-24,25-dihydroxycalciol; 4-nitrocatechol; 25-hydroxyvitamin D2; calcidiol; 2-hydroxybutyrate; 2-methylcitrate; 3,4-dihydroxyphenylethyleneglycol; L-dopa; cGMP; L-3-amino-isobutanoate; D-3-amino-isobutanoate; 4-hydroxy-debrisoquine; 4-hydroxyphenylacetate; isocaproic-aldehyde; 4-hydroxy-tolbutamide; 4-nitrophenyl-sulfate; 4-pyridoxate; 5-alpha-dihydrotestosterone; 5alpha-dihydrotestosterone-glucuronide; 5alpha-dihydrotestosterone-sulfate; pentaglutamyl-folate(DHF).

Boundary reactions, extracellular, leaves the system: 5-hydroxy-omeprazole; 5-methyl-THF; pentaglutamyl-folate(THF); hexaglutamyl-folate(DHF); 6beta-hydroxytestosterone; hexaglutamyl-folate(THF); heptaglutamyl-folate(DHF); heptaglutamyl-folate(THF); L-arabitol; acetaldehyde; acetone; type III A glycolipid; type IIIAb; N-acetylglucosamine; acetylcholine; sialyl(1,3)-sialyl(2,6)-galactosylgloboside; sialyl(2,3)-sialyl(2,6)-galactosylgloboside; 3,8-LD1; disialylgalactosylgloboside; VI3NeuAc-nLc6Cer; adenine; adenosine; ADP; ADP-ribose-2-phosphate; etiocholan-3alpha-ol-17-one 3-glucuronide; 1-alkyl-2-lysoglycerol-3-phosphocholine; AKG; beta-alanine; aldosterone; AMP; androsterone; androsterone-glucuronide; antipyrine; alpha-pinene-oxide; (+)-alpha-pinene; 20alpha-hydroxy-4-pregnen-3-one; L-arabinose; bilirubin-bisglucuronoside; bilirubin-monoglucuronoside; bilirubin; cAMP; beta-carotene; (-)-trans-carveol; calcitroic acid; cys-gly; cholate; glycocholate; taurocholate; glycochenodeoxycholate; taurochenodeoxycholate; citrate; CMP; CO; coumarin; creatine; cytosine; corticosterone; cytidine; deoxycytidine; deoxyadenosine; 5-deoxyadenosine; debrisoquin; deoxyguanosine; dehydroascorbic acid; dehydroepiandrosterone sulfate; dihydrofolate; digalactosylceramidesulfate; deoxyinosine; edaravone; 2,6-dimethylheptanoyl-carnitine; dopamine-3-O-sulfate; deoxyribose; deoxyuridine; aflatoxin B1-exo-8,9-epoxide; ebastine; hydroxylated-ebastine; estradiol-17beta; 16-glucuronide-estriol; estrone-glucuronide; estrone 3-sulfate; formate; III3Fuc-nLc6Cer; glycolipid; fucacgalfucgalacglcgalgluside heparan sulfate; IV3NeuAc,III3Fuc-nLc4Cer; IV3Neu5Ac,III4Fuc-Lc4Cer; fucfuc132galacglcgal14acglcgalgluside heparan sulfate; fucfucfucgalacglc13galacglcgal14acglcgalgluside heparan sulfate; fucfucfucgalacglcgal14acglcgalgluside heparan sulfate; lacto-N-fucopentaosyl-III-ceramide; fucgalfucgalacglcgalgluside heparan sulfate; fucosyl-galactosylgloboside; 6-deoxy-L-galactose; gal-glcnac-gal-globoside; galfuc12gal14acglcgalgluside heparan sulfate; galfucgalacglcgal14acglcgalgluside heparan sulfate; galgalfucfucgalacglcgalacglcgal14acglcgalgluside heparan sulfate; galgalgalthcrm heparan sulfate; globoside; GD1beta; (5-L-glutamyl)-L-amino acid; GD1c; GDP; betaine; glycerate; GMP; GP1c; GP1calpha; GQ1b; GQ1balpha; guanosine; GT1a; GSSG; GSH; GTP; guanine; H2O2; 4-hydroxy-17beta-estradiol; umbelliferone; 6-hydroxypaclitaxel; hypoxanthine; IDP; IMP; inosine; leukotriene A4; leukotriene B4; leukotriene C4; LTD4; leukotriene E4; limonene; maltose; maltotriose; methanol; L-metanephrine; 3-mercaptolactate-cysteine-disulfide; methylglyoxal; NAD+; NADP+; nifedipine; hydroxy-nifedipine; NO; norepinephrine sulfate; O2-; 9-O-acetylated-GD3; 9-O-acetylated-GT3; hydroxide; omeprazole; (1R,2S)-naphthalene 1,2-oxide; [protein]-L-lysine; perillyl alcohol.

Boundary reactions, extracellular, leaves the system: phenylacetylglutamine; phylloquinone; progesterone; D-proline; prostaglandin D2; prostaglandin E1; prostaglandin E2; prostaglandin F2alpha; pyridoxamine; pyridoxal; ribitol; retinoyl-glucuronide; ribose; D-serine; (S)-3-sulfolactate; sphingosylphosphorylcholine; sphinganine-1-phosphate; sphingosine-1-phosphate; serotonin; starch structure 1; starch structure 2; succinate; sucrose; D-tagatose; taurine; paclitaxel; thiocyanate; THF; thymine; thymidine; thyroxine; tolbutamide; trehalose; triiodothyronine; 3,5,3-triiodothyronine-4-sulfate; testosterone; testosterone glucuronide; testosterone sulfate; thiosulfate; thromboxane A2; tyramine-O-sulfate; UDP; UMP; uracil; urea; uridine; UTP; vitamin D2; vitamin D3; 12-hydroxydodecanoic acid; 14-hydroxytetradecanoic acid; 16-hydroxyhexadecanoic acid; 19-hydroxytestosterone; galactosylglycerol; maltodecaose; phenylacetylglycine; XTP; itaconate; estriol; etiocholanolone; D-ornithine; D-arginine; ADP-glucose; ADP-mannose; D-ribulose; creatinine; glucose-1,6-bisphosphate; hyodeoxycholate; glycodeoxycholate; L-iduronic acid; 4-nitrophenyl-phosphate; 5-L-gamma-glutamyl; agmatine; D-glucitol; G00022; G00032; G00086; N-acetyl-D-mannosamine; orotate; pyridoxal-phosphate; spermine dialdehyde; xanthurenate; homovanillate; G00040; G00079; G00082; G00083; V3(NeuAc)2-Gb5Cer; n5m2masn; coproporphyrin I; coproporphyrin III; gpi_sig; dgpi_prot heparan sulfate; dem2emgacpail_prot heparan sulfate; glcnac-alpha-1,4-core 2; 3-deoxy-D-glycero-D-galacto-2-nonulosonic acid; eumelanin; core 5; core 7; core 8; mem2emgacpail_prot heparan sulfate; 4-hydroxyretinoic acid; m3gacpail_prot heparan sulfate; spermine; dolichol; glycogen; albumin; 1-Acyl Phosphoglycerol; Fatty Acid 9-Cis-Retinol; adrenic acid; eicosanoate; arachidonate; ATP; Beta-Tocopherol; DPA; ceramide-1P pool; DHA; 1,2-diacylglycerol-LD-TAG pool; (4Z,7Z,10Z,13Z,16Z)-DPA; dihomo-gamma-linolenate; omega-3-arachidonic acid; elaidate; Ley Glycolipid; Leb Glycolipid; (S)-Glycerate; glycogenin G4G7; Glycogen, Structure 4 (Glycogenin-1,6-{2[1,4-Glc], [1,4-Glc]}); Glycogen, Structure 5 (Glycogenin-2[1,4-Glc]); palmitolate; cerotic acid; histamine; margaric acid; lignocerate; (6Z,9Z)-octadecadienoic acid; gamma-linolenate; 2-lysolecithin pool; 1-acylglycerol-3P pool; nervonic acid; PC-LD pool; PE-LD pool; PG-CL pool; PS-LD pool; pentadecylic acid; retinyl-ester; 9-cis-retinol; 11-cis-retinol; stearidonic acid; TAG-VLDL pool; (6Z,9Z,12Z,15Z,18Z,21Z)-THA; (9Z,12Z,15Z,18Z,21Z)-TPA.

Boundary reactions, extracellular, leaves the system: (6Z,9Z,12Z,15Z,18Z)-TPA; (9Z,12Z,15Z,18Z)-TTA; EPA; myristic acid; cis-vaccenic acid; Cholesterol Ester; cholesterol-ester pool; cholest-5-ene-3beta,7alpha,24(S)-triol; cholest-5-ene-3beta,7alpha,25-triol; cholest-5-ene-3beta,7alpha,27-triol; 4-aminobutanal; 6-[(1S,2R)-1,2-dihydroxy-3-triphosphooxypropyl]-7,8-dihydropterin; CTP; dGMP; dGTP; glycerone; DHAP; dTMP; dTTP; FAD; formaldehyde; glucose-1-phosphate; isomaltose; 3-keto-beta-D-galactose; lactose-6-phosphate; 3-ketolactose; gamma-glutamyl-beta-cyanoalanine; uroporphyrinogen I; coproporphyrinogen I; gamma-glutamyl-3-aminopropiononitrile; GM2; GM1; PRPP; UDP-glucose; prostaglandin H2; prostaglandin I2; CDP; dTDP; L-3-cyanoalanine; antichymotrypsin; antitrypsin; apoA1; fibrinogen; haptoglobin; plasminogen; prothrombin; MAM00186e; chitobiose; taurolithocholate; glycolithocholate; tauroursodeoxycholate; glycoursodeoxycholate; sulfochenodeoxycholate; Gm4-Pool; glutathionyl-leukotriene C4; S-glutathionyl-2-4-dinitrobenzene; S-glutathionyl-ethacrynic acid; lithocholate; ursodeoxycholate; sulfoglycolithocholate; sulfotaurolithocholate; reverse triiodthyronine; prostaglandin A1; prostaglandin A2; prostaglandin B1; prostaglandin B2; prostaglandin C1; prostaglandin C2; prostaglandin D1; prostaglandin D3; prostaglandin E3; prostaglandin F1alpha; prostaglandin F2beta; prostaglandin G2; malonyl-CoA; eicosanoyl-CoA; CoA; 3-oxodocosanoyl-CoA; spermine monoaldehyde; spermidine monoaldehyde 2; spermidine dialdehyde; hypothiocyanite; spermidine monoaldehyde 1; maltopentaose; beta-casomorphin; beta-casomorphin (1-6); neocasomorphin; neocasomorphin (1-5); apelin-13; apelin-(1-12); maltoheptaose; maltononaose; Cyanosulfurous Acid Anion; Cyanate; 2,3-cyclic-UMP; 3-UMP; kinetensin; kinetensin 1-7; kinetensin 1-8; neuromedin N; neuromedin N(1-4); kinetensin 1-3; kinetensin 4-8; N-acetyl-seryl-aspartyl-lysyl-proline; N-acetyl-seryl-aspartate; lysyl-proline; hypochlorite; nitryl-chloride; gamma-CEHC-glucuronide; gamma-carboxyethyl-hydroxychroman; UDP-galactose; ceramide pool; D-galactosyl-N-acylsphingosine; alloxan; CDP-ethanolamine; 1,2-Diacyl-Sn-Glycerol (Didodecanoyl, N-C12:0); alpha-CEHC-glucuronide; 3-carboxy-alpha-chromanol; hepoxilin A3; 3-Hydroxy Butyryl Carnitine; 3-Hydroxydodecanoylcarnitine; 3-Hydroxydecanoylcarnitine; 3-Hydroxyhexadecenoylcarnitine; 3-Hydroxyhexadecanoylcarnitine; 3-Hydroxy-Isovaleryl Carnitine; 3-Hydroxyoctadecadienoylcarnitine; 3-Hydroxyoctadecanoyl Carnitine; 3-Hydroxy-Octadecenoyl Carnitine; 3-Hydroxy-Tetradecanoyl Carnitine; 3-Hydroxy Tetradecenoyl-7-Carnitine; 3-Hydroxy Trans7,10-Hexadecadienoyl Carnitine; 3-Hydroxy Trans5,8Tetradecadienoyl Carnitine; Decenoyl Carnitine; Decanoyl Carnitine; Sebacoyl Carnitine; Dodecanedioyl Carnitine; Hexadecanedioic Acid Mono-L-Carnitine Ester; malonyl-carnitine; O-butanoylcarnitine; Succinyl Carnitine; Tiglyl Carnitine; Glutaryl Carnitine; Hexanoyl Carnitine; Adipoyl Carnitine; Octenoyl Carnitine; L-octanoylcarnitine; Suberyl Carnitine; Dodecenoyl Carnitine; dodecanoylcarnitine; Decadienoyl Carnitine.

Boundary reactions, extracellular, leaves the system: cis-erucic acid; behenic acid; Docosanedioicacid; Isovaleryl Carnitine; Tetradecadienoyl Carnitine; Tetradecenoyl Carnitine; trans-4-hydroxy-L-proline; cobamide-coenzyme; D-alanyl-D-alanine; Beta-Glucans; carnosine; 3alpha,12alpha-dihydroxy-5beta-cholanate; Beta Glucan-Glycocholate Complex; Beta Glucan-Taurocholic Acid Complex; Beta Glucan-Taurodeoxycholic Acid Complex; Glycyl-Glycine; Glycylsarcosine; Gums; Guar Gum-Deoxyxholic Acid Complex; Guar Gum-Glycocholate Complex; Guar Gum-Taurocholic Acid Complex; Leucyl-Glycine; Leucylleucine; Pectin; Pectin-Deoxycholic Acid Complex; Pectin-Glycocholate Complex; Pectin-Taurocholic Acid Complex; Psyllium; Psillium-Glycocholic Acid Complex; Psyllium-Taurocholic Acid Complex; Psyllium-Taurodeoxycholic Acid Complex; S-Sulfo-L-Cysteine; taurodeoxycholate; cysteamine; dephospho-CoA; FMN; hypotaurine; phosphopantetheine; pantetheine; ubiquinone; ubiquinol; 4-hydroxyphenylpyruvate; 3-methyl-2-oxobutyrate; 2-oxo-3-methylvalerate; 4-methyl-2-oxopentanoate; 5-methylthioadenosine; 5-oxoproline; SAH; AICAR; anthranilate; N-carbamoyl-L-aspartate; 2-phospho-D-glycerate; 5-hydroxyindoleacetate; 3-ureidopropionate; phosphocholine; L-cystathionine; dCMP; dimethylglycine; ethanolamine-phosphate; sn-glycerol-3-PC; glyceraldehyde; guanidinoacetate; homocysteine; isocitrate; 4-hydroxy-2-quinolinecarboxylic acid; L-2-aminoadipate; kynurenine; PEP; quinolinate; xanthosine-5-phosphate; xanthosine; 3-phospho-D-glycerate; 3-hydroxyanthranilate; UDP-glucuronate; 3-hydroxy-L-kynurenine; nicotinate ribonucleotide; orotidine-5-phosphate; sn-glycerol-3-phosphate; argininosuccinate; O-acetylcarnitine; O-propanoylcarnitine; (6Z,9Z)-octadecadienoylcarnitine; octadecenoylcarnitine(5); stearoylcarnitine; L-palmitoylcarnitine; palmitoleoyl-carnitine; 3-Methyl-Thio-Propionate; 8,9-EET; 12(S)-HPETE; 15(S)-HPETE; 15-Keto-Prostaglandin F2A; 21-hydroxypregnenolone; 2-oxoadipate; 4-hydroxyphenyllactate; 3-hydroxyisobutyrate; hydracrylate; 3-(3-Hydroxy-Phenyl)Propionate Hydroxy Derivative Glucuronide; 3-Methylhistidine; 3-ureidoisobutyrate; 4-acetamidobutanoate; gamma-butyrobetaine; dihydrothymine; 5,6-Dihydrouracil; 5(S)-HPETE; provitamin D3; Acetyl-Glycine; Acetyl-L-Lysine; N-acetylornithine; Acetyl-Threonine; Adipic Acid; 2-Hydroxyadipic Acid; SAM; 19-Hydroxyandrost-4-Ene-3,17-Dione; O-Arachidonoyl Ethanolamine; biliverdin; (S)-2-aminobutanoate; N-acetylmethionine; 13(S)-HPODE; 5(S)-HETE; prostaglandin J2; lipoxin A4; lipoxin B4; anandamide; 5,6-EET; 11,12-EET; 14,15-EET; 9(10)-EpOME; 12(13)-EpOME; 6-oxo-prostaglandin F1alpha; 5beta-cholestane-3alpha,7alpha,12alpha,24s,25-pentol; 8-Dehydrocholesterol; N-acetyl-L-alanine; N-acetyl-L-asparagine; beta-hydroxy-beta-methylbutyrate; 3-O-methyldopa; 6-trans-LTB4; 15(S)-HETrE; Cis,Cis-11,14-Eicosadienoic Acid; 15-deoxy-PGD2; androsterone sulfate; 5,12,20-TriHETE; 15(S)-HEPE; leukotriene B5; 14,15-DiHETE; cortisone; C12:0-Ethanolamide, Didecanoyl Ethanolamide; Dihomo-Gamma-Linolenoyl Ethanolamide; Docosahexaenoyl Ethanolamide; Docosatetraenoyl Ethanolamide (22:4, Delta 7, 10, 13, 16); Dodecanedioic Acid.

Boundary reactions, extracellular, leaves the system: (9E)-octadecenoylcarnitine; N-formimino-L-glutamate; methylmalonate; Heptadecanoyl Thanolamide (C17:0); Hexadecenoyl Ethanolamide, C16:1-Ethanolamide (Delta 9); Hexadecanediocacid; homogentisate; homocarnosine; Homocitrulline; hexanoyl-CoA; 20-COOH-LTB4; 20-OH-LTB4; Linoleoyl Ethanolamide; linoleic-carnitine; L-pipecolate; lathosterol; 1-Arachidonoyl Glycerol; 1-Linoleoylglycerol; 1-Oleoylglycerol; 1-Palmitoylglycerol; 1-Stearoylglycerol; (R)-mevalonate; inositol-1-phosphate; N-acetyl-L-aspartate; N-(omega)-hydroxyarginine; Oleoyl Ethanolamide; 1-Arachidonoylglycerophosphoinositol; 1-Palmitoylglycerophosphoinositol; 1-Stearoylglycerophosphoinositol; 2-Linoleoylglycerophosphocholine; 2-Oleoylglycerophosphocholine; 2-Palmitoylglycerophosphocholine; 2-Stearoylglycerophosphocholine; 1-Arachidonoyl-Glycero-3-Phosphocholine; 1-Docosahexaenoylglycerophosphocholine; 1-Eicosadienoylglycerophosphocholine (Delta 11,14); 1-Eicosatrienoylglycerophosphocholine (Delta 11, 14, 17); 1-Heptadecanoylglycerophosphocholine; 1-Linoleoylglycerophosphocholine (Delta 9,12); 1-Myristoylglycerophosphocholine; 1-Pentadecanoylglycerophosphocholine, Sn1-Lpc (15:0); 1-Octadeca-Trienoylglycerophosphocholine, Sn1-Lpc (18:3, Delta 9, 12, 15); 1-Octadeca-Trienoylglycerophosphocholine, Sn1-Lpc (18:3, Delta 6, 9, 12); 1-Nonadecanoylglycerophosphocholine, Sn1-Lpc (19:0); 1-Eicosenoylglycerophosphocholine (Delta 11) ,Sn1-Lpc (20:1); 1-Dihomo-Linolenoylglycerophosphocholine (20:3, Delta 8, 11, 14), Lysopc A C20:3; 1-Eicosatetraenoylglycerophosphocholine (Delta 8, 11, 14, 17), Sn1-Lpc (20:4); 1-Eicosapentenoylglycerophosphocholine (Delta 5, 8, 11, 14, 17), Sn1-Lpc (20:5); 1-Docosatetraenoylglycerophosphocholine (Delta 7, 10, 13, 16), Sn1-Lpc (22:4); 1-Docosapentenoylglycerophosphocholine (Delta 7, 10, 13, 16, 19), Sn1-Lpc (22:5)-W3; 1-Docosapentenoylglycerophosphocholine (Delta 4, 7, 10, 13, 16), Sn1-Lpc (22:5)-W6; 1-Docosahexenoylglycerophosphocholine (Delta 4, 7, 10, 13, 16, 19), Sn1-Lpc (22:6); 1-Lignocericylglycerophosphocholine (24:0), Lysopc A C24; Lysopc A C26:1 (Delta 5); Lysopc A C28:0; Lysopc A C28:1 (Delta 5); 1-Oleoylglycerophosphocholine (Delta 9); 1-Palmitoylglycerophosphocholine; 1-Palmitoleoylglycerophosphocholine (Delta 9); 1-Stearoylglycerophosphocholine; L-hydroxylysine; 1-Didecanoylglycerophosphoethanolamine (C12:0 Pe); 1-Tridecanoylglycerophosphoethanolamine (C13:0 Pe); 1-Myristoylglycerophosphoethanolamine (C14:0 Pe); 1-Pentadecanoylglycerophosphoethanolamine (C15:0 Pe); 1-Hexadecenoylglycerophosphoethanolamine (C16:1 Pe, Delta 9); 1-Heptadecanoylglycerophosphoethanolamine (C17:0 Pe); 1-Eicosatrienoylglycerophosphoethanolamine (Delta 11, 14, 17), Lpe (20:3); 1-Docosatetraenoyglycerophosphoethanolamine (22:4, Delta 7, 10, 13, 16); 1-Docosahexenoylglyceroethanolamine (Delta 4, 7, 10, 13, 16, 19), Lpe (22:6); 2-Linoleoylglycerophosphoethanolamine; 1-Arachidonoyl-Sn-Glycero-3-Phosphoethanolamine; 1-Dihomo-Linolenoylglycerophosphoethanolamine (20:3, Delta 8, 11, 14); 1-Linoleoylglycerophosphoethanolamine (Delta 9,12); Pentadecanoyl Thanolamide (C15:0); 1-Oleoylglycerophosphoethanolamine (Delta 9); 1-Palmitoylglycerophosphoethanolamine; 1-Stearoylglycerophosphoethanolamine; Palmitoylethanolamide; saccharopine; Sebacicacid; Sm (D18:0/24:1), Sphingomyelin; Sm (D18:1/14:0), Sphingomyelin; Sm (D18:1/15:0), Sphingomyelin; Sm (D18:1/16:0), Sphingomyelin; Sm (D18:1/16:1), Sphingomyelin; Sm (D18:1/17:0), Sphingomyelin; Sm (D18:1/18:0), Sphingomyelin; Sm (D18:1/18:1), Sphingomyelin; Sm (D18:1/20:0), Sphingomyelin; Sm (D18:1/20:1), Sphingomyelin; Sm (D18:1/21:0), Sphingomyelin; Sm (D18:1/22:0), Sphingomyelin; Sm (D18:1/22:1), Sphingomyelin; Sm (D18:1/23:0), Sphingomyelin; Sm (D18:0/24:0), Sphingomyelin; Sm (D18:0/25:0), Sphingomyelin; Stearoyl Ethanolamide; Suberic Acid; Cia-5,8, Tetradecadienoic Acid; C14:0-Ethanolamide, Tetradecanoyl Ethanolamide; threonate; N6,N6,N6-trimethyl-L-lysine; Tridecanoyl Thanolamide (C13:0); tetradecenoylcarnitine(5); thromboxane B2; urocanate; 10-HETE; 1-Vaccenoyl-Cholesterol, Cholesterol-Ester (18:1, Delta 11); 1-Linoleoyl-Cholesterol, Cholesterol-Ester (18:2, Delta 9, 12); 1-Gamma-Linolenoyl-Cholesterol, Cholesterol-Ester (18:3, Delta 6, 9, 12); Cholesteryl Arachidonate, Cholesterol-Ester (20:4, Delta 5,8,11,14); 1-Timnodnoyl-Cholesterol, Cholesterol-Ester (20:5, Delta 5,8,11,14,17); Cholesteryl Docosahexanoate, Cholesterol-Ester (22:6, Delta 4,7,10,13,16,19); Acetyl Isoleucine (Chemspider Id: 9964364); N-Acetylleucine; Acetylhomoserine; Phenylacetylglycine_phacgly; 3-(3-Hydroxy-Phenyl)Propionate; 3-methoxytyramine; 5-aminolevulinate; D-Arabitol; N-acetyl-L-glutamate; allantoin; cis-gondoic acid; lauric acid; Glycerol 2-Phosphate; glycolate; L-cysteate; OAA; phenylacetate; Phenyllactate; 3-phosphoserine; (9E)-tetradecenoic acid; 3-Hydroxycinnamic Acid; 3-Hydroxyphenylpropionic Acid (3-Hppa); hippurate; benzoate; P-Cresol; P-Cresol Sulfate; Indoxyl Sulfate; normetanephrine; 16alpha-hydroxyestrone; retinal; maltotetraose; L-Prolinylglycine; dihydrobiopterin; tetrahydrobiopterin; Alanyl-Arginyl-Cysteine; Alanyl-Arginyl-Glycine.